116085.174 (emmamglass/ProbioticsAndWomensHealth): Taurine and hypotaurine metabolism
Organism: Pseudocoprococcus catus
3 reactions and 6 genes.
The model file names no subsystems; reactions are grouped by the subsystem or pathway that their identifiers have in BiGG, VMH, KEGG or MetaCyc, so a group may be only a fragment of its pathway.
Gene identifiers with a prefix, such as rtg:NCTC13098_06494, appear to be sequence matches in KEGG and can belong to other species.

1. Acetyl-Coa:Phosphate Acetyltransferase, EC 2.3.1.8
   Phosphate + Acetyl-CoA <-> Acetylphosphate + CoA  (cytosol)
   Genes: rtg:NCTC13098_06494 or cct:CC1_33100 or hhw:NCTC503_00606

2. Acetate Kinase (Ec:2.7.2.1), EC 2.7.2.15
   ATP + Acetate <-> ADP + Acetylphosphate  (cytosol)
   Genes: cct:CC1_10270

3. (5-L-Glutamyl)-Peptide:Taurine 5-Glutamyltransferase, EC 2.3.2.2
   (5-L-Glutamyl)-peptide + Taurine <-> 5-Glutamyl-taurine + Peptide  (cytosol)
   Genes: cct:CC1_11030 or hpaz:K756_11830